A KEGG organism pathway
Organism: Brucella ovis (Prokaryotes > Bacteria > Alphaproteobacteria > Brucella)
Projected from a reference pathway through KEGG orthologs, so not all of it need apply to this organism.

Reaction sequence 1:
1. ADP => dADP. dADP + Thioredoxin disulfide + H2O <=> Thioredoxin + ADP (R02017, EC 1.17.4.1). Catalysed by ribonucleoside-diphosphate reductase alpha chain: BOV_1008, BOV_A0292; ribonucleoside-diphosphate reductase beta chain: nrdF (BOV_A0293).
2. dADP <=> dATP. ATP + dADP <=> ADP + dATP (R01137, EC 2.7.4.6). Catalysed by nucleoside-diphosphate kinase: ndk (BOV_0685).
3. New starting compound: GDP => dGDP. dGDP + Thioredoxin disulfide + H2O <=> GDP + Thioredoxin (R02019, EC 1.17.4.1). Catalysed by ribonucleoside-diphosphate reductase alpha chain: BOV_1008, BOV_A0292; ribonucleoside-diphosphate reductase beta chain: nrdF.
4. dGDP <=> dGTP. ATP + dGDP <=> ADP + dGTP (R01857, EC 2.7.4.6). Catalysed by nucleoside-diphosphate kinase: ndk.
5. New starting compound: CDP => dCDP. dCDP + Thioredoxin disulfide + H2O <=> Thioredoxin + CDP (R02024, EC 1.17.4.1). Catalysed by ribonucleoside-diphosphate reductase alpha chain: BOV_1008, BOV_A0292; ribonucleoside-diphosphate reductase beta chain: nrdF.
6. dCDP <=> dCTP. ATP + dCDP <=> ADP + dCTP (R02326, EC 2.7.4.6). Catalysed by nucleoside-diphosphate kinase: ndk.
7. New starting compound: UDP <=> dUDP. dUDP + Thioredoxin disulfide + H2O <=> Thioredoxin + UDP (R02018, EC 1.17.4.1). Catalysed by ribonucleoside-diphosphate reductase alpha chain: BOV_1008, BOV_A0292; ribonucleoside-diphosphate reductase beta chain: nrdF.
8. dUDP <=> dUTP. ATP + dUDP <=> ADP + dUTP (R02331, EC 2.7.4.6). Catalysed by nucleoside-diphosphate kinase: ndk.

Reaction sequence 2:
1. UDP <=> dUDP. Reaction R02018 (BOV_1008, BOV_A0292, nrdF), as in step 7 of reaction sequence 1.
2. dUDP <=> dUTP. Reaction R02331 (ndk), as in step 8 of reaction sequence 1.
3. dUTP => dUMP. dUTP + H2O <=> dUMP + Diphosphate (R02100, EC 3.6.1.23). Catalysed by dUTP diphosphatase: dut (BOV_1619).
4. dUMP => dTMP. dUMP + 5,10-Methylenetetrahydrofolate <=> Dihydrofolate + dTMP (R02101, EC 2.1.1.45). Catalysed by thymidylate synthase: thyA (BOV_1355).
5. dTMP => dTDP. ATP + dTMP <=> ADP + dTDP (R02094, EC 2.7.4.9). Catalysed by dTMP kinase: tmk (BOV_0960).
6. dTDP <=> dTTP. ATP + dTDP <=> ADP + dTTP (R02093, EC 2.7.4.6). Catalysed by nucleoside-diphosphate kinase: ndk.

Reaction sequence 3:
1. IMP => Xanthosine 5'-phosphate. IMP + NAD+ + H2O <=> Xanthosine 5'-phosphate + NADH + H+ (R01130, EC 1.1.1.205). Catalysed by IMP dehydrogenase: guaB (BOV_A0319).
2. Xanthosine 5'-phosphate => GMP. ATP + Xanthosine 5'-phosphate + Ammonia <=> AMP + Diphosphate + GMP (R01230, EC 6.3.5.2). Catalysed by GMP synthase (glutamine-hydrolysing): guaA (BOV_A0328). Alternatively: ATP + Xanthosine 5'-phosphate + L-Glutamine + H2O <=> AMP + Diphosphate + GMP + L-Glutamate (R01231, EC 6.3.5.2). Catalysed by GMP synthase (glutamine-hydrolysing): guaA.
3. GMP <=> GDP. ATP + GMP <=> ADP + GDP (R00332, EC 2.7.4.8). Catalysed by guanylate kinase: gmk (BOV_0469).
4. GDP <=> GTP. ATP + GDP <=> ADP + GTP (R00330, EC 2.7.4.6). Catalysed by nucleoside-diphosphate kinase: ndk.

Reaction sequence 4:
1. UMP <=> UDP. ATP + UMP <=> ADP + UDP (R00158, EC 2.7.4.22). Catalysed by uridylate kinase: pyrH (BOV_1117).
2. UDP <=> UTP. ATP + UDP <=> ADP + UTP (R00156, EC 2.7.4.6). Catalysed by nucleoside-diphosphate kinase: ndk.
3. UTP => CTP. ATP + UTP + Ammonia <=> ADP + Orthophosphate + CTP (R00571, EC 6.3.4.2). Catalysed by CTP synthase: pyrG (BOV_1094). Alternatively: ATP + UTP + L-Glutamine + H2O <=> ADP + Orthophosphate + CTP + L-Glutamate (R00573, EC 6.3.4.2). Catalysed by CTP synthase: pyrG.
4. CTP <=> CDP. ATP + CDP <=> ADP + CTP (R00570, EC 2.7.4.6). Catalysed by nucleoside-diphosphate kinase: ndk.

Reaction sequence 5:
1. IMP => N6-(1,2-Dicarboxyethyl)-AMP. GTP + IMP + L-Aspartate <=> GDP + Orthophosphate + N6-(1,2-Dicarboxyethyl)-AMP (R01135, EC 6.3.4.4). Catalysed by adenylosuccinate synthase: purA (BOV_1627).
2. N6-(1,2-Dicarboxyethyl)-AMP => AMP. N6-(1,2-Dicarboxyethyl)-AMP <=> Fumarate + AMP (R01083, EC 4.3.2.2). Catalysed by adenylosuccinate lyase: purB (BOV_0841).
3. AMP <=> ADP. ATP + AMP <=> 2 ADP (R00127, EC 2.7.4.3). Catalysed by adenylate kinase: BOV_0716, adk (BOV_1175).
4. ADP <=> ATP. ATP + NDP <=> ADP + Nucleoside triphosphate (R00331, EC 2.7.4.6). Catalysed by nucleoside-diphosphate kinase: ndk.

Reaction sequence 6 (genes listed for only part of it):
1. AMP => IMP. Reaction R00181. No gene is listed for this step.
2. IMP => Inosine. IMP + H2O <=> Inosine + Orthophosphate (R01126, EC 3.1.3.5). Catalysed by 5'/3'-nucleotidase: surE (BOV_0877).
3. From the substrate of step 1: AMP => Adenosine. AMP + H2O <=> Adenosine + Orthophosphate (R00183, EC 3.1.3.5). Catalysed by 5'/3'-nucleotidase: surE.
4. Adenosine => Inosine. Adenosine + H2O <=> Inosine + Ammonia (R01560, EC 3.5.4.4). Catalysed by purine-nucleoside/S-methyl-5'-thioadenosine phosphorylase / adenosine deaminase: BOV_1479.
5. Inosine <=> Hypoxanthine. Inosine + Orthophosphate <=> Hypoxanthine + alpha-D-Ribose 1-phosphate (R01863, EC 2.4.2.1). Catalysed by purine-nucleoside/S-methyl-5'-thioadenosine phosphorylase / adenosine deaminase: BOV_1479.
6. Hypoxanthine => Xanthine. Hypoxanthine + NAD+ + H2O <=> Xanthine + NADH + H+ (R01768, EC 1.17.1.4). Catalysed by xanthine dehydrogenase small subunit: xdhA (BOV_0365).
7. Xanthine => Urate. Xanthine + NAD+ + H2O <=> Urate + NADH + H+ (R02103, EC 1.17.1.4). Catalysed by xanthine dehydrogenase small subunit: xdhA.

Reaction sequence 7:
1. GMP => Guanosine. GMP + H2O <=> Guanosine + Orthophosphate (R01227, EC 3.1.3.5). Catalysed by 5'/3'-nucleotidase: surE.
2. Guanosine <=> Guanine. Guanosine + Orthophosphate <=> Guanine + alpha-D-Ribose 1-phosphate (R02147, EC 2.4.2.1). Catalysed by purine-nucleoside/S-methyl-5'-thioadenosine phosphorylase / adenosine deaminase: BOV_1479.
3. Guanine => Xanthine. Guanine + H2O <=> Xanthine + Ammonia (R01676, EC 3.5.4.3). Catalysed by guanine deaminase: guaD (BOV_0370).
4. Xanthine => Urate. Reaction R02103 (xdhA), as in step 7 of reaction sequence 6.

Further reactions:
* AMP => Adenine. AMP + H2O <=> Adenine + D-Ribose 5-phosphate (R00182, EC 3.2.2.4). Catalysed by AMP nucleosidase: amn (BOV_0622).
* Adenine <=> AMP. AMP + Diphosphate <=> Adenine + 5-Phospho-alpha-D-ribose 1-diphosphate (R00190, EC 2.4.2.7). Catalysed by adenine phosphoribosyltransferase: apt (BOV_1489).
* Adenine => Hypoxanthine. Adenine + H2O <=> Hypoxanthine + Ammonia (R01244, EC 3.5.4.2). Catalysed by adenine deaminase: ade (BOV_A0615).
* Hypoxanthine => IMP. IMP + Diphosphate <=> Hypoxanthine + 5-Phospho-alpha-D-ribose 1-diphosphate (R01132, EC 2.4.2.8). Catalysed by hypoxanthine phosphoribosyltransferase: hpt (BOV_1910).
* dGTP => Deoxyguanosine. dGTP + H2O <=> Deoxyguanosine + Triphosphate (R01856, EC 3.1.5.1). Catalysed by dGTPase: dgt (BOV_0867).
* dGMP => Deoxyguanosine. dGMP + H2O <=> Deoxyguanosine + Orthophosphate (R01968, EC 3.1.3.5, 3.1.3.89). Catalysed by 5'/3'-nucleotidase: surE; 5'-nucleotidase: BOV_0659.
* Guanine => GMP. GMP + Diphosphate <=> Guanine + 5-Phospho-alpha-D-ribose 1-diphosphate (R01229, EC 2.4.2.8). Catalysed by hypoxanthine phosphoribosyltransferase: hpt.
* dGMP <=> dGDP. ATP + dGMP <=> ADP + dGDP (R02090, EC 2.7.4.8). Catalysed by guanylate kinase: gmk.
* Uracil => UMP. UMP + Diphosphate <=> Uracil + 5-Phospho-alpha-D-ribose 1-diphosphate (R00966, EC 2.4.2.9). Catalysed by uracil phosphoribosyltransferase: upp (BOV_A1005).
* UMP => Uridine. UMP + H2O <=> Uridine + Orthophosphate (R00963, EC 3.1.3.5). Catalysed by 5'/3'-nucleotidase: surE.
* CMP => Cytidine. CMP + H2O <=> Cytidine + Orthophosphate (R00511, EC 3.1.3.5). Catalysed by 5'/3'-nucleotidase: surE.
* CMP <=> CDP. ATP + CMP <=> ADP + CDP (R00512, EC 2.7.4.25). Catalysed by CMP/dCMP kinase: cmk (BOV_0025).
* dUMP => dUDP. ATP + dUMP <=> ADP + dUDP (R02098, EC 2.7.4.9). Catalysed by dTMP kinase: tmk.
* dUMP => Deoxyuridine. dUMP + H2O <=> Deoxyuridine + Orthophosphate (R02102, EC 3.1.3.5, 3.1.3.89). Catalysed by 5'/3'-nucleotidase: surE; 5'-nucleotidase: BOV_0659.
* dCMP => Deoxycytidine. dCMP + H2O <=> Deoxycytidine + Orthophosphate (R01664, EC 3.1.3.5, 3.1.3.89). Catalysed by 5'/3'-nucleotidase: surE; 5'-nucleotidase: BOV_0659.
* dCMP <=> dCDP. ATP + dCMP <=> ADP + dCDP (R01665, EC 2.7.4.25). Catalysed by CMP/dCMP kinase: cmk.
* dCTP => dUTP. dCTP + H2O <=> dUTP + Ammonia (R02325, EC 3.5.4.13). Catalysed by dCTP deaminase: BOV_0320.
* dTMP => Thymidine. dTMP + H2O <=> Thymidine + Orthophosphate (R01569, EC 3.1.3.5, 3.1.3.89). Catalysed by 5'/3'-nucleotidase: surE; 5'-nucleotidase: BOV_0659.
* dTTP => dTMP. dTTP + H2O <=> dTMP + Diphosphate (R11323, EC 3.6.1.9, 3.6.1.-). Catalysed by nucleoside triphosphate diphosphatase: BOV_1031; nucleoside triphosphate pyrophosphatase: maf-2 (BOV_0266), maf-1 (BOV_1988).
* Adenosine <=> Adenine. Adenosine + Orthophosphate <=> Adenine + alpha-D-Ribose 1-phosphate (R01561, EC 2.4.2.1). Catalysed by purine-nucleoside/S-methyl-5'-thioadenosine phosphorylase / adenosine deaminase: BOV_1479.
* Xanthine => Xanthosine 5'-phosphate. Xanthosine 5'-phosphate + Diphosphate <=> Xanthine + 5-Phospho-alpha-D-ribose 1-diphosphate (R02142, EC 2.4.2.8). Catalysed by hypoxanthine phosphoribosyltransferase: hpt.
* Xanthosine 5'-phosphate => Xanthosine. Xanthosine 5'-phosphate + H2O <=> Xanthosine + Orthophosphate (R02719, EC 3.1.3.5). Catalysed by 5'/3'-nucleotidase: surE.
* ATP => AMP. ATP + H2O <=> AMP + Diphosphate (R00087, EC 3.6.1.9). Catalysed by nucleoside triphosphate diphosphatase: BOV_1031.
* GTP => GMP. GTP + H2O <=> GMP + Diphosphate (R00426, EC 3.6.1.9). Catalysed by nucleoside triphosphate diphosphatase: BOV_1031.
* UTP => UMP. UTP + H2O <=> UMP + Diphosphate (R00662, EC 3.6.1.9, 3.6.1.-). Catalysed by nucleoside triphosphate diphosphatase: BOV_1031; nucleoside triphosphate pyrophosphatase: maf-2, maf-1.
* CTP => CMP. CTP + H2O <=> CMP + Diphosphate (R00515, EC 3.6.1.9, 3.6.1.-). Catalysed by nucleoside triphosphate diphosphatase: BOV_1031; nucleoside triphosphate pyrophosphatase: maf-2, maf-1.
* XTP => Xanthosine 5'-phosphate. XTP + H2O <=> Xanthosine 5'-phosphate + Diphosphate (R02720, EC 3.6.1.66). Catalysed by XTP/dITP diphosphohydrolase: rdgB (BOV_0169).
* dIDP <=> dITP. ATP + dIDP <=> ADP + dITP (R03530, EC 2.7.4.6). Catalysed by nucleoside-diphosphate kinase: ndk.
* dITP => 2'-Deoxyinosine 5'-phosphate. dITP + H2O <=> 2'-Deoxyinosine 5'-phosphate + Diphosphate (R03531, EC 3.6.1.66). Catalysed by XTP/dITP diphosphohydrolase: rdgB.
* 2'-Deoxyinosine 5'-phosphate => Deoxyinosine. 2'-Deoxyinosine 5'-phosphate + H2O <=> Deoxyinosine + Orthophosphate (R12958, EC 3.1.3.5, 3.1.3.89). Catalysed by 5'/3'-nucleotidase: surE; 5'-nucleotidase: BOV_0659.
* IDP <=> ITP. ATP + IDP <=> ADP + ITP (R00722, EC 2.7.4.6). Catalysed by nucleoside-diphosphate kinase: ndk.
* dAMP <=> dADP. ATP + dAMP <=> ADP + dADP (R01547, EC 2.7.4.3). Catalysed by adenylate kinase: BOV_0716, adk.
* dAMP => Deoxyadenosine. dAMP + H2O <=> Deoxyadenosine + Orthophosphate (R02088, EC 3.1.3.5, 3.1.3.89). Catalysed by 5'/3'-nucleotidase: surE; 5'-nucleotidase: BOV_0659.

This pathway is Nucleotide metabolism - Brucella ovis.
KEGG pathway bov01232
Class: Pathway map

Modules complete in this genome:
* Adenine ribonucleotide biosynthesis, IMP => ADP,ATP (M00049)
* Guanine ribonucleotide biosynthesis, IMP => GDP,GTP (M00050)
* Pyrimidine ribonucleotide biosynthesis, UMP => UDP/UTP,CDP/CTP (M00052)
* Deoxyribonucleotide biosynthesis, ADP/GDP/CDP/UDP => dATP/dGTP/dCTP/dUTP (M00053)
* Pyrimidine deoxyribonucleotide biosynthesis, UDP => dTTP (M00938)
